Sphingolipid metabolism in Escherichia coli 88 1467
Subsystem of AGORA2 Escherichia coli 88 1467, a genome-scale metabolic model of Escherichia coli 88 1467, version 2.01. It holds 13 reactions and 8 genes.

1. N-Acetyl-D-galactosaminyl-(N-acetylneuraminyl)-D-galactosyl-D-glucosylceramide Hydrolase (AGAGGCERH)
   N-Acetyl-D-galactosaminyl-1,4-beta-N-acetylneuraminyl-2,3-alpha-D- galactosyl-1,4-beta-D-glucosylceramide + H2O ⇌ N-acetylneuraminate + GA2  (cytosol)
   Genes: WP_000871478.1

2. (N-Acetylneuraminyl)-D-galactosyl-D-glucosylceramide hydrolase (DGALGCH)
   beta-D-Galactosyl-1,4-beta-D-glucosylceramide + N-acetylneuraminate ⇌ alpha-N-acetylneuraminosyl-(2->3)-beta-D-galactosyl-(1->4)-beta-D-glucosylceramide(1-) + H2O  (cytosol)
   Genes: WP_000871478.1

3. beta-D-Galactosyl-1,4-beta-D-glucosylceramide galactohydrolase (BGBGCGH)
   beta-D-Galactosyl-1,4-beta-D-glucosylceramide + H2O ⇌ D-Galactose + D-glucosyl-N-acylsphingosine  (cytosol)
   Genes: WP_000177948.1 or BD99_RS22045

4. beta-D-Galactosyl-1,4-beta-D-glucosylceramide galactohydrolase (BGSLGCGH)
   beta-D-Galactosyl-1,4-beta-D-glucosylceramide + H2O ⇌ beta D-Galactose + D-glucosyl-N-acylsphingosine  (cytosol)
   Genes: WP_000177948.1 or BD99_RS22045

5. Phosphatidate Phosphatase (HMR_0767), EC 3.1.3.4
   ceramide 1-phosphate(2-) + H2O → N-acylsphingosine + phosphate  (cytosol)
   Genes: WP_001302045.1

6. Sphingomyelin Synthase (Homo Sapiens) (SMS)
   N-acylsphingosine + Phosphatidylcholine → diglyceride + sphingomyelin betaine  (cytosol)
   Genes: WP_000461646.1

7. Sphingomyelin Phosphodiesterase (HMR_0795), EC 3.1.4.12
   H2O + sphingomyelin betaine → choline phosphate(1-) + N-acylsphingosine + H+  (cytosol)
   Genes: BD99_RS00745

8. S-Adenosyl-L-Methionine:Phosphodimethylethanolamine N-Methyltransferase (r0789), EC 2.1.1.103
   Phosphodimethylethanolamine + S-Adenosyl-L-methionine ⇌ S-Adenosyl-L-homocysteine + choline phosphate(1-)  (cytosol)
   Genes: WP_000139117.1

9. S-Adenosyl-L-Methionine:Methylethanolamine Phosphate N-Methyltransferase (r0788), EC 2.1.1.103
   N-methylethanolaminium phosphate(1-) + S-Adenosyl-L-methionine ⇌ Phosphodimethylethanolamine + S-Adenosyl-L-homocysteine + 2 H+  (cytosol)
   Genes: WP_000139117.1

10. Phosphatidate Phosphatase (HMR_0775), EC 3.1.3.4
   H2O + sphingosine 1-phosphate(1-) → phosphate + sphingosine(1+)  (cytosol)
   Genes: WP_001302045.1

11. Sialidase, Cytosol (Neu2) (NEU21)
   N-acetylneuraminosyl-D-galactosyl-N-acetyl-D-galactosaminyl-(N-acetylneuraminosyl)-D-galactosyl-D-glucosylceramide dianion + H2O → N-acetylneuraminate + ganglioside GM1  (cytosol)
   Genes: WP_000871478.1

12. Serine C-Palmitoyltransferase (SERPT), EC 2.3.1.50
   H+ + Palmitoyl-CoA (n-C16:0CoA) + L-serine → (2S)-1-hydroxy-3-oxooctadecan-2-aminium + CO2 + CoA  (cytosol)
   Genes: WP_000184851.1

13. 3-Sn-Phosphatidate Phosphohydrolase Sphingolipid Metabolism (r0787), EC 3.1.3.4
   H2O + (2S,3R)-2-azaniumyl-3-hydroxyoctadecyl phosphate → phosphate + sphinganine(1+)  (cytosol)
   Genes: WP_001302045.1